Reactions with no subsystem in Escherichia coli O6:K15:H31 (strain 536 / UPEC) (part 7 of 7)
Subsystem of Path2Models BMID000000141839, a genome-scale metabolic model of Escherichia coli O6:K15:H31 (strain 536 / UPEC). It holds 970 reactions and 801 genes.

835. MNXR63890_i, EC 3.2.1.52
   N-acetyl-beta-D-glucosamine + 1,6-anhydro-N-acetyl-beta-muramate ⇌ N-acetyl-β-D-glucosamine(anhydrous)-N-acetylmuramate + H2O  (intracellular)
   Genes: MetaCyc_GIY5_1106_MONOMER

836. MNXR26737_i, EC 3.4.17.13
   H2O + L-alanyl-gamma-D-glutamyl-meso-diaminopimelate-D-alanine ⇌ L-alanyl-gamma-D-glutamyl-meso-diaminopimelate + D-alanine zwitterion  (intracellular)
   Genes: MetaCyc_GIY5_1242_MONOMER

837. MNXR26670_i
   L-alanyl-D-glutamate + meso-2,6-diaminopimelic acid dizwitterion ⇌ L-alanyl-gamma-D-glutamyl-meso-diaminopimelate + H2O  (intracellular)
   Genes: MetaCyc_GIY5_1388_MONOMER

838. MNXR62278_i, EC 3.4.16.4
   H(+) + a peptidoglycan with D,D cross-link (S. aureus) + 4 D-alanine zwitterion + Undecaprenyl diphosphate ⇌ 2 a peptidoglycan dimer (S. aureus) + 3 H2O  (intracellular)
   Genes: MetaCyc_GIY5_663_MONOMER or MetaCyc_GIY5_857_MONOMER or MetaCyc_GIY5_2066_MONOMER or MetaCyc_GIY5_3293_MONOMER

839. MNXR19851_i, EC 3.4.16.4
   D-alanine zwitterion + a N-acetylglucosamine--N-acetylmuramyl-(tetrapeptide) pyrophosphoryl-undecaprenol ⇌ a lipid II + H2O  (intracellular)
   Genes: MetaCyc_GIY5_663_MONOMER or MetaCyc_GIY5_857_MONOMER or MetaCyc_GIY5_2066_MONOMER or MetaCyc_GIY5_3293_MONOMER

840. MNXR62358_i, EC 3.4.16.4
   H(+) + a peptidoglycan with D,D cross-link (E. faecium) + 4 D-alanine zwitterion + Undecaprenyl diphosphate ⇌ 2 a peptidoglycan dimer (E. faeciums) + 3 H2O  (intracellular)
   Genes: MetaCyc_GIY5_663_MONOMER or MetaCyc_GIY5_857_MONOMER or MetaCyc_GIY5_2066_MONOMER or MetaCyc_GIY5_3293_MONOMER

841. MNXR62348_i, EC 3.4.16.4
   a peptidoglycan dimer (meso-diaminopimelate containing) + 2 H2O ⇌ a peptidoglycan with D,D cross-links (meso-diaminopimelate containing) + 2 D-alanine zwitterion + Undecaprenyl diphosphate  (intracellular)
   Genes: MetaCyc_GIY5_663_MONOMER or MetaCyc_GIY5_857_MONOMER or MetaCyc_GIY5_2066_MONOMER or MetaCyc_GIY5_3293_MONOMER

842. MNXR21182_i
   4 H2O + 2 a peptidoglycan dimer (mycobacteria) ⇌ H(+) + a peptidoglycan with D,D cross-links (mycobacteria) + 4 D-alanine zwitterion + ω, mono-trans,octa-cis-decaprenyl diphosphate  (intracellular)
   Genes: MetaCyc_GIY5_3512_MONOMER

843. MNXR21372_i, EC 2.4.1.-
   H(+) + ω, mono-trans,octa-cis-decaprenyl diphosphate + a peptidoglycan dimer (mycobacteria) ⇌ 2 N-acetylglucosamine--N-acetylmuramyl-(pentapeptide) pyrophosphoryl-decaprenol  (intracellular)

844. MNXR21181_i
   4 H2O + 2 a peptidoglycan dimer (mycobacteria) ⇌ H(+) + a peptidoglycan with L,D cross-links (mycobacteria) + 4 D-alanine zwitterion + ω, mono-trans,octa-cis-decaprenyl diphosphate  (intracellular)

845. MNXR19855_i, EC 3.4.17.13
   D-alanine zwitterion + N-Acetyl-D-glucosaminyl-N-acetylmuramoyl-L-Ala-D-glutamyl-6-carboxy-L-lysine ⇌ N-Acetyl-D-glucosaminyl-N-acetylmuramoyl-L-Ala-D-glutamyl-6-carboxy-L-lysyl-D-alanine + H2O  (intracellular)
   Genes: MetaCyc_GIY5_1242_MONOMER

846. MNXR61525_i, EC 2.4.1.129
   undecaprenyldiphosphonato-N-acetyl-(N-acetylglucosaminyl)muramoyl-L-alanyl-gamma-D-glutamyl-L-lysyl-D-alanyl-D-alanine + peptidoglycan ⇌ peptidoglycan + Undecaprenyl diphosphate  (intracellular)
   Genes: MetaCyc_GIY5_84_MONOMER or MetaCyc_GIY5_3512_MONOMER

847. MNXR61699_i, EC 3.2.1.17
   H2O + peptidoglycan ⇌ N-acetyl-D-glucosamine + a peptidoglycan with cleaved N-acetyl-glucosamine  (intracellular)
   Genes: MetaCyc_GIY5_3458_MONOMER or MetaCyc_GIY5_1167_MONOMER

848. MNXR62645_i, EC 3.2.1.52
   H2O + beta-D-GlcpNAc-(1->4)-beta-D-GlcpNAc-(1->4)-beta-D-GlcpNAc ⇌ N-acetyl-D-glucosamine + N,N'-diacetylchitobiose  (intracellular)
   Genes: MetaCyc_GIY5_1106_MONOMER

849. MNXR37580_i, EC 3.2.1.-
   H2O + chitin ⇌ N,N'-diacetylchitobiose  (intracellular)
   Genes: MetaCyc_GIY5_3458_MONOMER

850. MNXR62643_i, EC 3.2.1.14
   H2O + chitodextrin ⇌ N,N'-diacetylchitobiose  (intracellular)
   Genes: MetaCyc_GIY5_3458_MONOMER

851. MNXR63920_i, EC 2.4.1.129
   H(+) + a peptidoglycan dimer (meso-diaminopimelate containing) + Undecaprenyl diphosphate ⇌ 2 N-acetylmuramoyl-L-alanyl-D-glutamyl-meso-2,6-diaminopimelyl-D-alanyl-D-alanine-diphosphoundecaprenyl-N-acetylglucosamine  (intracellular)
   Genes: MetaCyc_GIY5_3320_MONOMER

852. MNXR17109_i, EC 5.-.-.-
   GDP-4-dehydro-6-deoxy-alpha-D-mannose(2-) ⇌ GDP-4-dehydro-6-L-deoxygalactose  (intracellular)
   Genes: MetaCyc_GIY5_2104_MONOMER

853. beta-Lactamhydrolase, EC 3.5.2.6
   beta-lactam + H2O ⇌ a substituted β-amino acid  (intracellular)
   Genes: MetaCyc_GIY5_4438_MONOMER

854. MNXR61929_i, EC 4.1.99.3
   cyclobutadipyrimidine ⇌ DNA-Adjacent-Pyrimidines  (intracellular)
   Genes: MetaCyc_GIY5_725_MONOMER

855. R03979, EC 3.1.8.1
   H2O + aryl dialkyl phosphate ⇌ phenol + dialkyl phosphate  (intracellular)
   Genes: MetaCyc_GIY5_2019_MONOMER

856. Arylsulfate:phenol sulfotransferase, EC 2.8.2.22
   aryl sulfate + phenol ⇌ aryl sulfate + phenol  (intracellular)
   Genes: MetaCyc_GIY5_3152_MONOMER

857. aryl-sulfate sulfohydrolase, EC 3.1.6.1
   H(+) + phenol + sulfate ⇌ aryl sulfate + H2O  (intracellular)
   Genes: MetaCyc_GIY5_17_MONOMER or MetaCyc_GIY5_1501_MONOMER or MetaCyc_GIY5_2241_MONOMER or MetaCyc_GIY5_3912_MONOMER or MetaCyc_GIY5_4025_MONOMER

858. AMINOPARATHION-PHOSPHATASE-RXN
   amino-parathion: C10H16NO3PS + H2O ⇌ H(+) + diethylthiophosphate + 4-aminophenol  (intracellular)
   Genes: MetaCyc_GIY5_2019_MONOMER

859. MNXR9339_i, EC 3.1.3.73
   H2O + adenosylcobalamin 5'-phosphate ⇌ adenosylcobalamin + phosphate  (intracellular)
   Genes: MetaCyc_GIY5_669_MONOMER

860. MNXR23433_i, EC 3.1.8.1
   H2O + parathion-methyl ⇌ 2 H(+) + dimethylthiophosphate + 4-nitrophenolate  (intracellular)
   Genes: MetaCyc_GIY5_2019_MONOMER

861. MNXR61867_i, EC 2.7.1.55
   H(+) + D-allose-6-phosphate + ADP ⇌ ATP + beta-D-allose  (intracellular)
   Genes: MetaCyc_GIY5_4367_MONOMER

862. MNXR11325_i, EC 2.7.8.26
   H(+) + GMP(3-) + adenosylcobalamin 5'-phosphate ⇌ adenosylcobinamide-GDP + alpha-ribazole 5'-phosphate(2-)  (intracellular)
   Genes: MetaCyc_GIY5_2002_MONOMER

863. MNXR36979_i, EC 5.1.3.9
   N-acyl-D-glucosamine 6-phosphate ⇌ an N-acyl-D-mannosamine 6-phosphate  (intracellular)
   Genes: MetaCyc_GIY5_3330_MONOMER

864. MNXR20574_i, EC 2.7.1.60
   H(+) + ADP + an N-acyl-D-mannosamine 6-phosphate ⇌ ATP + an N-acyl-D-mannosamine  (intracellular)
   Genes: MetaCyc_GIY5_3329_MONOMER

865. MNXR62124_i
   (S)-4,5-dihydroxypentane-2,3-dione ⇌ (2R,4S)-2-methyl-2,4-dihydroxydihydrofuran-3-one  (intracellular)

866. MNXR62125_i
   H2O + (2R,4S)-2-methyl-2,4-dihydroxydihydrofuran-3-one ⇌ (2R,4S)-2-methyltetrahydrofuran-2,3,3,4-tetrol  (intracellular)

867. MNXR19906_i, EC 3.4.21.88
   cleaved repressor LexA ⇌ repressor LexA  (intracellular)
   Genes: MetaCyc_GIY5_4302_MONOMER

868. D-arabinose-5-phosphate aldose-ketose-isomerase, EC 5.3.1.13
   D-arabinose 5-phosphate ⇌ D-ribulose 5-phosphate(2-)  (intracellular)
   Genes: MetaCyc_GIY5_2690_MONOMER or MetaCyc_GIY5_3309_MONOMER

869. MNXR4586_i, EC 2.7.1.16, 2.7.1.47
   H(+) + D-ribulose 5-phosphate(2-) + ADP ⇌ ATP + D-ribulose  (intracellular)

870. MNXR24217_i, EC 3.2.1.-
   a peptidoglycan polymer ⇌ a peptidoglycan polymer with GlcNAc end + a peptidoglycan polymer with 1,6-anhydromuropeptide end  (intracellular)
   Genes: MetaCyc_GIY5_218_MONOMER or MetaCyc_GIY5_2683_MONOMER or MetaCyc_GIY5_2818_MONOMER or MetaCyc_GIY5_4768_MONOMER

871. MNXR61653_i, EC 3.1.26.11
   H2O + a tRNA precursor ⇌ mature tRNA + a single-stranded oligoribonucleotide  (intracellular)
   Genes: MetaCyc_GIY5_2324_MONOMER

872. 2-Deoxy-D-glucose 6-phosphate phosphohydrolase, EC 3.1.3.68
   H2O + 2-deoxy-D-glucose 6-phosphate ⇌ phosphate + 2-deoxy-D-glucose  (intracellular)
   Genes: MetaCyc_GIY5_1681_MONOMER

873. MNXR37688_i, EC 6.2.1.26
   ADP + phosphate + 4-(2'-carboxyphenyl)-4-oxobutyryl-CoA ⇌ CoA + 2-succinatobenzoate + ATP  (intracellular)
   Genes: MetaCyc_GIY5_2316_MONOMER

874. MNXR24206_i, EC 2.7.7.-
   an insertion sequence element IS30 ⇌ an insertion sequence IS30 with integrated transposon  (intracellular)
   Genes: MetaCyc_GIY5_280_MONOMER or MetaCyc_GIY5_284_MONOMER or MetaCyc_GIY5_285_MONOMER or MetaCyc_GIY5_312_MONOMER or MetaCyc_GIY5_322_MONOMER or MetaCyc_GIY5_1285_MONOMER or MetaCyc_GIY5_1295_MONOMER or MetaCyc_GIY5_1997_MONOMER or MetaCyc_GIY5_2022_MONOMER or MetaCyc_GIY5_2023_MONOMER or MetaCyc_GIY5_2024_MONOMER or MetaCyc_GIY5_2031_MONOMER or MetaCyc_GIY5_2603_MONOMER or MetaCyc_GIY5_2604_MONOMER or MetaCyc_GIY5_2605_MONOMER or MetaCyc_GIY5_2723_MONOMER or MetaCyc_GIY5_2726_MONOMER or MetaCyc_GIY5_2727_MONOMER or MetaCyc_GIY5_2728_MONOMER or MetaCyc_GIY5_2729_MONOMER or MetaCyc_GIY5_3011_MONOMER or MetaCyc_GIY5_3012_MONOMER or MetaCyc_GIY5_3593_MONOMER or MetaCyc_GIY5_3801_MONOMER or MetaCyc_GIY5_3803_MONOMER or MetaCyc_GIY5_3824_MONOMER or MetaCyc_GIY5_3833_MONOMER or MetaCyc_GIY5_3835_MONOMER or MetaCyc_GIY5_3836_MONOMER or MetaCyc_GIY5_3847_MONOMER or MetaCyc_GIY5_3862_MONOMER or MetaCyc_GIY5_3863_MONOMER or MetaCyc_GIY5_3866_MONOMER or MetaCyc_GIY5_3869_MONOMER or MetaCyc_GIY5_3870_MONOMER or MetaCyc_GIY5_3872_MONOMER or MetaCyc_GIY5_3874_MONOMER or MetaCyc_GIY5_3878_MONOMER or MetaCyc_GIY5_4353_MONOMER or MetaCyc_GIY5_4591_MONOMER or MetaCyc_GIY5_4592_MONOMER or MetaCyc_GIY5_4593_MONOMER or MetaCyc_GIY5_4594_MONOMER or MetaCyc_GIY5_4609_MONOMER or MetaCyc_GIY5_4658_MONOMER or MetaCyc_GIY5_4660_MONOMER

875. MNXR20632_i, EC 2.7.11.5
   a phosphorylated isocitrate dehydrogenase + ADP ⇌ an isocitrate dehydrogenase + ATP  (intracellular)
   Genes: MetaCyc_GIY5_4267_MONOMER

876. MNXR24096_i, EC 1.14.13.105
   H(+) + 3-isopropenyl-6-oxoheptanoate ⇌ 7-hydroxy-4-isopropenyl-7-methyloxepan-2-one  (intracellular)

877. MNXR20792_i
   (S)-4,5-dihydroxypentane-2,3-dione ⇌ (2S,4S)-2-methyl-2,4-dihydroxydihydrofuran-3-one  (intracellular)

878. MNXR20794_i
   H2O + (2S,4S)-2-methyl-2,4-dihydroxydihydrofuran-3-one ⇌ (2S,4S)-2-methyl-2,3,3,4-tetrahydroxytetrahydrofuran  (intracellular)

879. MNXR22398_i
   2,3-diketogulonate ⇌ 2-carboxy-L-xylonolactone  (intracellular)

880. MNXR22399_i
   H2O + 2-carboxy-L-xylonolactone ⇌ H(+) + 2-carboxy-L-threo-pentonate  (intracellular)

881. MNXR63184_i
   2-acylglycerol ⇌ a monoacylglycerol  (intracellular)

882. MNXR24195_i, EC 1.-.-.-
   2 H(+) + N-ethylmaleimide ⇌ N-ethylsuccinimide  (intracellular)
   Genes: MetaCyc_GIY5_1603_MONOMER

883. MNXR56026_i, EC 6.3.2.-
   H(+) + UDP-N-acetylmuramoyl-L-alanyl-D-gamma-glutamyl-meso-2,6-diaminoheptanedioate(4-) + ADP + phosphate ⇌ ATP + UDP-N-acetyl-alpha-D-muramate + L-Ala-D-Glu-meso-A2pm  (intracellular)
   Genes: MetaCyc_GIY5_4524_MONOMER

884. Adenosine 3',5'-bisphosphate 3'-phosphohydrolase, EC 3.1.3.7
   H2O + adenosine 3',5'-bisphosphate ⇌ AMP + phosphate  (intracellular)
   Genes: MetaCyc_GIY5_4510_MONOMER

885. ATP:1,6-anhydro-N-acetylmuramate 6-phosphotransferase, EC 2.7.1.170
   H2O + 1,6-anhydro-N-acetyl-beta-muramate + ATP ⇌ H(+) + N-acetyl-beta-muramate 6-phosphate + ADP  (intracellular)
   Genes: MetaCyc_GIY5_1593_MONOMER

886. MNXR2850_i, EC 5.3.1.12
   D-galacturonate ⇌ D-tagaturonate  (intracellular)
   Genes: MetaCyc_GIY5_3205_MONOMER

887. MNXR19648_i, EC 3.1.21.2
   an AP(apurinic or apyrimidinic) site created by glycosylic bond cleavage ⇌ AP site removed from DNA  (intracellular)
   Genes: MetaCyc_GIY5_2211_MONOMER

888. MNXR9194_i, EC 5.4.99.29
   a 23S rRNA pseudouridine746 ⇌ a 23S rRNA uridine746  (intracellular)
   Genes: MetaCyc_GIY5_1137_MONOMER

889. MNXR9199_i, EC 5.4.99.22
   a pseudouridine2605 in 23S rRNA ⇌ a 23S rRNA uridine2605  (intracellular)
   Genes: MetaCyc_GIY5_1137_MONOMER

890. MNXR21744_i, EC 5.4.99.23
   a 23S rRNA pseudouridine1911/1915/1917 ⇌ a 23S rRNA uridine1911/1915/1917  (intracellular)
   Genes: MetaCyc_GIY5_1137_MONOMER

891. MNXR9197_i, EC 5.4.99.20
   a 23S rRNA pseudouridine2457 ⇌ a 23S rRNA uridine2457  (intracellular)
   Genes: MetaCyc_GIY5_1137_MONOMER

892. MNXR21745_i, EC 5.4.99.24
   a 23S rRNA pseudouridine955/2504/2580 ⇌ a 23S rRNA uridine955/2504/2580  (intracellular)
   Genes: MetaCyc_GIY5_1137_MONOMER

893. MNXR9198_i, EC 5.4.99.21
   a 23S rRNA pseudouridine2604 ⇌ a uridine2604 in 23S rRNA  (intracellular)
   Genes: MetaCyc_GIY5_1137_MONOMER

894. MNXR63871_i
   ADP + single-stranded DNA + phosphate ⇌ a supercoiled duplex DNA + ATP  (intracellular)
   Genes: MetaCyc_GIY5_817_MONOMER or MetaCyc_GIY5_3779_MONOMER or MetaCyc_GIY5_4048_MONOMER or MetaCyc_GIY5_4309_MONOMER

895. MNXR63869_i, EC 3.9.1.-
   GMP(3-) + N(alpha)-acetyl-L-lysine methyl ester ⇌ N(epsilon)-(5'-guanylyl)-N(alpha)-acetyl-L-lysine methyl ester + H2O  (intracellular)
   Genes: MetaCyc_GIY5_1102_MONOMER

896. MNXR62226_i, EC 4.1.2.25
   glycolaldehyde + 2-amino-6-(hydroxymethyl)-7,8-dihydropteridin-4-ol ⇌ 7,8-dihydromonapterin  (intracellular)
   Genes: MetaCyc_GIY5_3170_MONOMER

897. MNXR20666_i, EC 3.1.3.48
   H2O + a protein-L-tyrosine phosphate ⇌ a [protein]-L-tyrosine + phosphate  (intracellular)
   Genes: MetaCyc_GIY5_2113_MONOMER

898. MNXR19561_i, EC 2.7.10.1, 2.7.10.2
   H(+) + ADP + a protein-L-tyrosine phosphate ⇌ ATP + a [protein]-L-tyrosine  (intracellular)
   Genes: MetaCyc_GIY5_2112_MONOMER

899. MNXR20038_i, EC 5.3.4.1
   a protein with correct disulfide bonds ⇌ a protein with incorrect disulfide bonds  (intracellular)
   Genes: MetaCyc_GIY5_638_MONOMER or MetaCyc_GIY5_4105_MONOMER

900. MNXR24434_i, EC 3.1.3.12
   trehalose-trans-methoxy-mono-mycolate + phosphate ⇌ 6-O-trans-methoxy-mycolyl-trehalose-6-phosphate + H2O  (intracellular)
   Genes: MetaCyc_GIY5_1845_MONOMER

901. MNXR24433_i, EC 3.1.3.12
   trehalose-cis-methoxy-mono-mycolate + phosphate ⇌ 6-O-cis-methoxy-mycolyl-trehalose-6-phosphate + H2O  (intracellular)
   Genes: MetaCyc_GIY5_1845_MONOMER

902. MNXR24436_i, EC 3.1.3.12
   trehalose-trans-keto-mono-mycolate + phosphate ⇌ 6-O-trans-keto-mycolyl-trehalose-6-phosphate + H2O  (intracellular)
   Genes: MetaCyc_GIY5_1845_MONOMER

903. MNXR24432_i, EC 3.1.3.12
   alpha,alpha'-trehalose 6-mycolate + phosphate ⇌ 6-O-mycolyl-trehalose-6-phosphate + H2O  (intracellular)
   Genes: MetaCyc_GIY5_1845_MONOMER

904. MNXR24435_i, EC 3.1.3.12
   trehalose-cis-keto-mono-mycolate + phosphate ⇌ 6-O-cis-keto-mycolyl-trehalose-6-phosphate + H2O  (intracellular)
   Genes: MetaCyc_GIY5_1845_MONOMER

905. MNXR26369_i, EC 6.3.2.10
   H(+) + UDP-N-acetylmuramoyl-L-alanyl-gamma-D-glutamyl-L-lysyl-D-alanyl-D-alanine(3-) + ADP + phosphate ⇌ ATP + D-alanyl-D-alanine + UDP-N-acetylmuramoyl-L-alanyl-D-gamma-glutamyl-L-lysine(3-)  (intracellular)
   Genes: MetaCyc_GIY5_86_MONOMER

906. MNXR19655_i, EC 3.1.22.4
   DNA combined with exogenous DNA to form a recombinational junction ⇌ resolution of recombinational junction formation of two intact strands  (intracellular)
   Genes: MetaCyc_GIY5_1810_MONOMER or MetaCyc_GIY5_1813_MONOMER

907. MNXR61951_i, EC 2.4.1.-
   H(+) + dTDP + alpha-D-FucNAc4-(1->4)-beta-D-ManNAcA-(1->4)-D-GlcNAc-undecaprenyl diphosphate ⇌ beta-D-ManNAcA-(1->4)-alpha-D-GlcNAc-1-diphospho-ditrans,octacis-undecaprenol + dTDP-4-acetamido-4,6-dideoxy-D-galactose  (intracellular)
   Genes: MetaCyc_GIY5_4016_MONOMER

908. MNXR62122_i, EC 2.7.1.16
   H(+) + L-xylulose 5-phosphate(2-) + ADP ⇌ L(or D)-ribulose + ATP  (intracellular)
   Genes: MetaCyc_GIY5_63_MONOMER

909. D-ribose pyranase, EC 5.-.-.-, 5.4.99.-, 5.5.1.n1
   beta-D-ribopyranose ⇌ beta-D-ribose  (intracellular)
   Genes: MetaCyc_GIY5_3976_MONOMER

910. MNXR5448_i, EC 2.7.1.16
   H(+) + ADP + L-ribulose 5-phosphate(2-) ⇌ ATP + L-ribulose  (intracellular)

911. MNXR5440_i, EC 5.3.1.4
   L-ribulose ⇌ L-arabinopyranose  (intracellular)
   Genes: MetaCyc_GIY5_62_MONOMER

912. MNXR24355_i
   ferric (2,3-dihydroxybenzoylserine)3 ⇌ ferric enterobactin + H2O  (intracellular)
   Genes: MetaCyc_GIY5_617_MONOMER

913. MNXR1900_i
   3 H2O + enterobactin ⇌ 3 H(+) + 3 N-(2,3-dihydroxybenzoyl)-L-serinate  (intracellular)
   Genes: MetaCyc_GIY5_617_MONOMER

914. MNXR37949_i, EC 3.2.1.177
   H2O + xylan ⇌ alpha-D-xylose  (intracellular)
   Genes: MetaCyc_GIY5_3791_MONOMER

915. MNXR61645_i, EC 3.1.21.1
   double-stranded DNA ⇌ a 5' phosphodinucleotide + a 5'-phosphooligonucleotide  (intracellular)
   Genes: MetaCyc_GIY5_4086_MONOMER or MetaCyc_GIY5_2961_MONOMER

916. MNXR63859_i, EC 3.1.11.5
   double-stranded DNA ⇌ a 5'-phosphooligonucleotide  (intracellular)
   Genes: MetaCyc_GIY5_2853_MONOMER or MetaCyc_GIY5_2854_MONOMER or MetaCyc_GIY5_2856_MONOMER

917. MNXR63918_i, EC 3.1.2.-
   H2O + 3-trans,5-cis-tetradecadienoyl-CoA ⇌ H(+) + CoA + 3-trans,5-cis-tetradecadienoate  (intracellular)
   Genes: MetaCyc_GIY5_514_MONOMER

918. MNXR10991_i, EC 3.5.2.2
   H(+) + N-carbamoylglycine ⇌ hydantoin + H2O  (intracellular)
   Genes: MetaCyc_GIY5_2889_MONOMER

919. MNXR24138_i, EC 4.2.99.18
   a DNA containing a apyrimidinic site ⇌ a damaged DNA pyrimidine  (intracellular)
   Genes: MetaCyc_GIY5_1585_MONOMER

920. MNXR61689_i, EC 3.2.1.14
   H2O + chitin ⇌ chitodextrin  (intracellular)
   Genes: MetaCyc_GIY5_3458_MONOMER

921. MNXR62644_i, EC 3.2.1.14
   H2O + chitodextrin ⇌ beta-D-GlcpNAc-(1->4)-beta-D-GlcpNAc-(1->4)-beta-D-GlcpNAc  (intracellular)
   Genes: MetaCyc_GIY5_3458_MONOMER

922. MNXR20028_i, EC 4.2.99.18
   a 3'-terminal unsaturated sugar + a 5'-phosphopolynucleotide ⇌ a DNA containing abasic site  (intracellular)
   Genes: MetaCyc_GIY5_1585_MONOMER

923. D-glycero-beta-D-manno-heptose-7-phosphate aldose-ketose-isomerase, EC 5.3.1.28
   sedoheptulose 7-phosphate(2-) ⇌ D-glycero-D-manno-heptose 7-phosphate  (intracellular)
   Genes: MetaCyc_GIY5_253_MONOMER

924. MNXR58824_i, EC 2.7.1.167
   H(+) + D-glycero-beta-D-manno-heptose 1,7-bisphosphate + ADP ⇌ D-glycero-D-manno-heptose 7-phosphate + ATP  (intracellular)
   Genes: MetaCyc_GIY5_3163_MONOMER

925. MNXR24190_i, EC 6.5.1.-
   a 3' half-tRNA molecule with a hydroxyl on its 5' end ⇌ a ligated tRNA  (intracellular)
   Genes: MetaCyc_GIY5_155_MONOMER

926. MNXR61895_i, EC 4.2.1.-
   H2O + crotonobetainyl-CoA ⇌ L-carnitinyl-CoA  (intracellular)
   Genes: MetaCyc_GIY5_35_MONOMER

927. MNXR63873_i, EC 2.7.7.-
   single-stranded DNA ⇌ a short RNA Segment  (intracellular)
   Genes: MetaCyc_GIY5_3178_MONOMER

928. MNXR20822_i, EC 2.3.1.-
   a (R)-3-hydroxycerotoyl-[acp] ⇌ a trans-hexacos-2-enoyl-[acp] + H2O  (intracellular)

929. MNXR61838_i, EC 5.99.1.3
   ATP + double-stranded DNA ⇌ a negatively supercoiled DNA + ADP + phosphate  (intracellular)
   Genes: MetaCyc_GIY5_2286_MONOMER or MetaCyc_GIY5_3929_MONOMER

930. MNXR20040_i, EC 5.99.1.2
   a negatively supercoiled DNA ⇌ a relaxed DNA  (intracellular)
   Genes: MetaCyc_GIY5_3130_MONOMER or MetaCyc_GIY5_3144_MONOMER or MetaCyc_GIY5_3401_MONOMER or MetaCyc_GIY5_1334_MONOMER or MetaCyc_GIY5_1718_MONOMER

931. MNXR63919_i
   3-trans,5-cis-tetradecadienoyl-CoA ⇌ 2-trans,5-cis-tetradecadienoyl-CoA  (intracellular)

932. MNXR24269_i
   H2O + 2-trans,5-cis-tetradecadienoyl-CoA ⇌ 3-hydroxy-5-cis-tetradecenoyl-CoA  (intracellular)

933. MNXR48354_i, EC 5.4.99.12
   a tRNA pseudouridine38-40 ⇌ a tRNA uridine38-40  (intracellular)
   Genes: MetaCyc_GIY5_2794_MONOMER or MetaCyc_GIY5_2369_MONOMER or MetaCyc_GIY5_2749_MONOMER

934. MNXR24324_i, EC 3.1.13.1
   AMP + RNase II substrate with no poly-A tail ⇌ RNase II poly-A substrate mRNA  (intracellular)
   Genes: MetaCyc_GIY5_1605_MONOMER or MetaCyc_GIY5_3354_MONOMER or MetaCyc_GIY5_1349_MONOMER

935. MNXR62919_i, EC 3.1.3.27
   H2O + phosphatidylglycerophosphate (1-octadecenoyl(9Z), 2-palmitoyl) ⇌ phosphate + 1-18:1-2-16:0-phosphatidylglycerol  (intracellular)
   Genes: MetaCyc_GIY5_478_MONOMER or MetaCyc_GIY5_1340_MONOMER

936. MNXR24544_i, EC 2.3.1.-
   a (R)-3-hydroxylignoceroyl-[acp] ⇌ a trans-tetracos-2-enoyl-[acp] + H2O  (intracellular)

937. MNXR24494_i, EC 2.3.1.-
   a (R)-3-hydroxyarachidoyl-[acp] ⇌ a trans-eicos-2-enoyl-[acp] + H2O  (intracellular)

938. MNXR24139_i, EC 3.2.2.23
   an AP(apurinic or apyrimidinic) site created by glycosylic bond cleavage ⇌ a damaged DNA (purine or pyrimidine)  (intracellular)
   Genes: MetaCyc_GIY5_3762_MONOMER

939. MNXR20037_i, EC 5.3.3.14
   a cis-Δ3-decenoyl-[acp] ⇌ a trans-Δ2-decenoyl-[acp]  (intracellular)

940. MNXR2316_i, EC 6.3.3.2
   (6R)-5,10-methenyltetrahydrofolate + ADP + phosphate ⇌ (6S)-5-formyltetrahydrofolate(2-) + ATP  (intracellular)
   Genes: MetaCyc_GIY5_2926_MONOMER

941. MNXR5721_i, EC 2.7.1.53
   H(+) + L-xylulose 5-phosphate(2-) + ADP ⇌ L-xylulose + ATP  (intracellular)
   Genes: MetaCyc_GIY5_3714_MONOMER

942. MNXR62606_i, EC 3.1.1.29
   H2O + Asn-tRNA(Asn) ⇌ 2 H(+) + L-asparagine zwitterion + tRNA(Asn)  (intracellular)
   Genes: MetaCyc_GIY5_1259_MONOMER

943. MNXR61873_i, EC 3.1.1.29
   H2O + N-substituted aminoacyl-tRNA ⇌ an N-substituted amino acid + polynucleotide  (intracellular)
   Genes: MetaCyc_GIY5_1259_MONOMER

944. L-Leucyl-tRNA:protein leucyltransferase, EC 2.3.2.6
   Leu-tRNA(Leu) + protein polypeptide chain ⇌ L-leucyl-protein + polynucleotide  (intracellular)
   Genes: MetaCyc_GIY5_904_MONOMER

945. MNXR63853_i
   polynucleotide ⇌ tRNA containing 5,6-dihydrouridine  (intracellular)
   Genes: MetaCyc_GIY5_2191_MONOMER or MetaCyc_GIY5_3377_MONOMER or MetaCyc_GIY5_4306_MONOMER

946. MNXR56429_i, EC 3.1.3.3
   H(+) + serine zwitterion + phosphate ⇌ H(+) + O-phosphonatooxyserine(2-) + H2O  (intracellular)
   Genes: MetaCyc_GIY5_4762_MONOMER

947. MNXR20567_i, EC 2.7.1.59
   H(+) + N-acetyl-D-glucosamine 6-phosphate + ADP ⇌ N-acetyl-beta-D-glucosamine + ATP  (intracellular)
   Genes: MetaCyc_GIY5_1120_MONOMER

948. MNXR62415_i, EC 3.2.1.52
   H2O + an N-acetyl-D-galactosalaminyl-[glycoprotein] ⇌ Polysaccharide + N-acetyl-beta-D-galactosamine  (intracellular)
   Genes: MetaCyc_GIY5_1106_MONOMER

949. MNXR9190_i, EC 5.4.99.25
   a tRNA pseudouridine55 ⇌ a tRNA uridine55  (intracellular)
   Genes: MetaCyc_GIY5_2794_MONOMER

950. MNXR32942_i, EC 5.3.1.5
   aldehydo-D-xylose ⇌ D-xylulose  (intracellular)
   Genes: MetaCyc_GIY5_3697_MONOMER

951. MNXR5372_i, EC 2.7.1.17
   H(+) + D-xylulose 5-phosphate(2-) + ADP ⇌ ATP + D-xylulose  (intracellular)
   Genes: MetaCyc_GIY5_3696_MONOMER

952. MNXR9191_i, EC 5.4.99.26
   a tRNA pseudouridine65 ⇌ a tRNA uridine65  (intracellular)
   Genes: MetaCyc_GIY5_2794_MONOMER

953. MNXR61712_i, EC 3.2.1.52
   an N-acetyl-β-D-hexosaminide + H2O ⇌ an N-acetyl-β-D-hexosamine + A  (intracellular)
   Genes: MetaCyc_GIY5_1106_MONOMER

954. MNXR9192_i, EC 5.4.99.27
   a tRNA pseudouridine13 ⇌ a tRNA uridine13  (intracellular)
   Genes: MetaCyc_GIY5_2794_MONOMER

955. MNXR9193_i, EC 5.4.99.28
   a tRNA pseudouridine32 ⇌ a tRNA uridine32  (intracellular)
   Genes: MetaCyc_GIY5_2794_MONOMER

956. MNXR63865_i, EC 3.4.23.51
   a C terminal 32 aminoacid peptide + a large subunit of hydrogenase 3 ⇌ a precursor of large subunit of hydrogenase 3 + H2O  (intracellular)
   Genes: MetaCyc_GIY5_2702_MONOMER

957. MNXR24194_i, EC 5.99.1.-
   a DNA segment ⇌ a DNA segment in reverse orientation  (intracellular)
   Genes: MetaCyc_GIY5_2681_MONOMER

958. RXN-14026
   CMP + H2O ⇌ cytidine + phosphate  (intracellular)
   Genes: MetaCyc_GIY5_4186_MONOMER or MetaCyc_GIY5_4187_MONOMER or MetaCyc_GIY5_4189_MONOMER

959. MNXR20621_i, EC 1.11.1.7
   2 H2O + 2 a phenoxyl radical of a phenolic donor ⇌ a phenolic donor + hydrogen peroxide  (intracellular)
   Genes: MetaCyc_GIY5_2508_MONOMER

960. MNXR62102_i, EC 2.5.1.17
   ATP + cob(I)yrinate a,c-diamide ⇌ adenosylcob(III)yrinate a,c-diamide + triphosphate(4-)  (intracellular)
   Genes: MetaCyc_GIY5_1328_MONOMER or MetaCyc_GIY5_2485_MONOMER

961. MNXR62778_i
   H(+) + H2O + N-methylmyosmine ⇌ H(+) + pseudooxynicotine  (intracellular)

962. MNXR49336_i, EC 5.2.1.8
   peptidylproline (ω = 180) ⇌ peptidylproline (ω = 0)  (intracellular)
   Genes: MetaCyc_GIY5_3468_MONOMER or MetaCyc_GIY5_25_MONOMER or MetaCyc_GIY5_503_MONOMER or MetaCyc_GIY5_587_MONOMER or MetaCyc_GIY5_3467_MONOMER or MetaCyc_GIY5_3484_MONOMER or MetaCyc_GIY5_4000_MONOMER or MetaCyc_GIY5_4503_MONOMER

963. BIOMASS_REACTION
   glycine + L-tyrosine zwitterion + L-aspartate(1-) + L-lysinium(1+) + L-threonine zwitterion + L-isoleucine zwitterion + L-leucine zwitterion + L-valine zwitterion + L-argininium(1+) + L-asparagine zwitterion + glutamate(1-) + L-glutamine zwitterion + L-proline + L-histidine zwitterion + L-alanine zwitterion + L-serine + L-cysteine zwitterion + L-methionine zwitterion + L-phenylalanine + L-tryptophan zwitterion + AMP + GMP(3-) + CMP + UMP(2-) + dAMP + dGMP(2-) + dCMP(2-) + dTMP + glycogen + ATP → ADP + phosphate + biomass  (biomass)

964. ATP:protein phosphotransferase, EC 2.7.1.13, 2.7.11.1, 2.7.11.10, 2.7.11.11, 2.7.11.12, 2.7.11.13, 2.7.11.17, 2.7.11.21, 2.7.11.22, 2.7.11.24, 2.7.11.25, 2.7.11.30, 2.7.11.8, 2.7.11.9, 2.7.12.1, 2.7.12.2
   ATP + protein polypeptide chain ⇌ a phosphoprotein + ADP  (intracellular)
   Genes: MetaCyc_GIY5_4104_MONOMER

965. Phosphoprotein phosphohydrolase, EC 3.1.3.16
   H2O + a phosphoprotein ⇌ protein polypeptide chain + phosphate  (intracellular)
   Genes: MetaCyc_GIY5_1788_MONOMER or MetaCyc_GIY5_2734_MONOMER

966. MNXR19827_i, EC 3.4.11.-, 3.4.11.2, 3.4.21.-
   polypeptide ⇌ 2 polypeptide  (intracellular)
   Genes: MetaCyc_GIY5_169_MONOMER or MetaCyc_GIY5_3341_MONOMER or MetaCyc_GIY5_3342_MONOMER or MetaCyc_GIY5_949_MONOMER

967. MNXR63848_i, EC 3.2.1.26
   H2O + beta-D-fructofuranoside ⇌ beta-D-fructofuranose + beta-D-fructofuranoside  (intracellular)
   Genes: MetaCyc_GIY5_2400_MONOMER or MetaCyc_GIY5_2775_MONOMER

968. MNXR20341_i, EC 3.6.1.11
   H2O + long chain polyphosphate ⇌ long chain polyphosphate + phosphate  (intracellular)
   Genes: MetaCyc_GIY5_2518_MONOMER

969. MNXR20651_i, EC 2.7.4.1
   ATP + long chain polyphosphate ⇌ long chain polyphosphate + ADP  (intracellular)
   Genes: MetaCyc_GIY5_2517_MONOMER

970. MNXR63593_i, EC 1.11.1.7
   hydrogen peroxide + 2 Betanidin ⇌ betanidin quinone + 2 H2O + Betanidin  (intracellular)
   Genes: MetaCyc_GIY5_2508_MONOMER